iJL208 with inactive CHTNDAe (jclachance/iJL208): Exchange and demand reactions
Organism: an organism or community that the file does not name
2 reactions.

Boundary reactions, cytosol, closed by default: magnesium.

Boundary reactions, extracellular space, leaves the system: Maltose.